One subsystem of iCN718 strain model 470.1738, a genome-scale metabolic model of Acinetobacter baumannii strain 470.1738: 12 reactions and 10 genes.

- L Cystine C6H12N2O4S2 + H2O => Ammonium + Pyruvate + Thiocysteine in the cytosol. L-Cystine Lysteine-lyase (deaminating) (EC 4.4.1.1, 4.4.1.8, 4.4.1.), encoded by ABAYE0405.
- D-Cysteine + H2O <=> Hydrogen sulfide + Ammonium + Pyruvate in the cytosol. D-cysteine desulfhydrase (EC 4.4.1.15), encoded by ABAYE3037.
- O-Acetyl-L-serine + Hydrogen sulfide => Acetate + L-Cysteine + H+ in the cytosol. Cysteine synthase (EC 2.5.1.47, 2.5.1.65), encoded by ABAYE3184 or ABAYE3696.
- L-Cysteate + 2-Oxoglutarate <=> Acetate + L-Glutamate in the cytosol. ASPA1, encoded by ABAYE0951.
- L-Glutamate + Mercaptopyruvate => 2-Oxoglutarate + L-Cysteine in the cytosol. Cysteine transaminase (EC 2.6.1.1, 2.6.1.3), encoded by ABAYE0951.
- 3-Sulfino-L-alanine + 2-Oxoglutarate => 3-Sulfinopyruvate + L-Glutamate in the cytosol. ASPA2, encoded by ABAYE0951.
- L-Cysteine + H2O => Hydrogen sulfide + Ammonium + Pyruvate in the cytosol. Cysteine Desulfhydrase (EC 4.4.1.1, 4.4.1.28, 4.4.1.8), encoded by ABAYE0405.
- ATP C10H12N5O13P3 + L-Cysteine + TRNA(Cys) => AMP C10H12N5O7P + L-Cysteinyl-tRNA(Cys) + Diphosphate in the cytosol. Cysteinyl-tRNA synthetase (EC 6.1.1.15, 6.1.1.16), encoded by ABAYE2493.
- Acetyl-CoA + L-Serine <=> O-Acetyl-L-serine + CoA in the cytosol. Serine O-acetyltransferase (EC 2.3.1.30), encoded by ABAYE2191 or ABAYE2248.
- O-Acetyl-L-serine + Thiosulfate => Acetate + S-Sulfo-L-cysteine in the cytosol. O-acetyl-L-serine sulfhydrylase (EC 2.5.1.47), encoded by ABAYE3184 or ABAYE3696.
- O-Acetyl-L-serine + Reduced thioredoxin + Thiosulfate => Acetate + L-Cysteine + H+ + Sulfite + Oxidized thioredoxin in the cytosol. Cysteine synthase  Thiosulfate (EC 2.5.1.47, 2.5.1.49, 4.2.99.8), encoded by ABAYE3184 or ABAYE3696 or ABAYE0264.
- L-Serine => 2-Aminoacrylate + H2O in the cytosol. L-Serine hydro-lyase (EC 4.3.1.17), encoded by ABAYE2377.

Subsystem: Cysteine metabolism